KBase model GCF_000175575.2: Reactions with no subsystem (part 1 of 2)
Organism: Acidithiobacillus caldus ATCC 51756
197 reactions and 162 genes.

1. FACOAL160(ISO), EC 6.2.1.3
   ATP + CoA + fa6 => PPi + AMP + fa6coa  (cytosol)
   Genes: ACAty_RS12455

2. isohexadecanoyl-1-acylglycerol-3-phosphate O-acyltransferase, EC 2.3.1.51
   fa6coa + 1-isohexadecanoyl-sn-glycerol 3-phosphate => CoA + H+ + 1,2-diisohexadecanoyl-sn-glycerol 3-phosphate  (cytosol)
   Genes: ACAty_RS07575 and ACAty_RS13195

3. isohexadecanoyl-phosphatidate cytidylyltransferase, EC 2.7.7.41
   CTP + 1,2-diisohexadecanoyl-sn-glycerol 3-phosphate <=> PPi + H+ + CDP-1,2-diisohexadecanoylglycerol  (cytosol)
   Genes: ACAty_RS01640 and ACAty_RS04130

4. isohexadecanoyl-CDPdiacylglycerol-serine O-phosphatidyltransferase, EC 2.7.8.8
   L-Serine + CDP-1,2-diisohexadecanoylglycerol => CMP + 2 H+ + Diisohexadecanoylphosphatidylserine  (cytosol)
   Genes: ACAty_RS07470

5. isohexadecanoyl-phosphatidylserine decarboxylase, EC 4.1.1.65
   2 H+ + Diisohexadecanoylphosphatidylserine <=> CO2 + Diisohexadecanoylphosphatidylethanolamine  (cytosol)
   Genes: ACAty_RS07475

6. isohexadecanoyl-CDPdiacylglycerol:sn-glycerol-3-phosphate 3-phosphatidyltransferase, EC 2.7.8.5
   Glycerol-3-phosphate + CDP-1,2-diisohexadecanoylglycerol <=> CMP + Diisohexadecanoylphosphatidylglycerophosphate  (cytosol)
   Genes: ACAty_RS08130

7. isohexadecanoyl-Diacylglycerol kinase, EC 2.7.1.107
   ATP + 1,2-Diisohexadecanoyl-sn-glycerol <=> ADP + 1,2-diisohexadecanoyl-sn-glycerol 3-phosphate  (cytosol)
   Genes: ACAty_RS11685

8. isohexadecanoyl-glycerol-3-phosphate O-acyltransferase, EC 2.3.1.15
   Glycerol-3-phosphate + fa6coa => CoA + 1-isohexadecanoyl-sn-glycerol 3-phosphate  (cytosol)
   Genes: ACAty_RS13090 and ACAty_RS04940

9. 14-methyl-pentadecanoyl-ACP:[acyl-carrier-protein] transferase, EC 2.3.1.0
   CoA + 2 H+ + 14-methyl-pentadecanoyl-ACP <=> fa6coa + ACP  (cytosol)
   Genes: ACAty_RS04950

10. [Acyl-carrier-protein] acetyltransferase
   CoA + Myristoyl-ACP <=> Myristoyl-CoA + ACP  (cytosol)
   Genes: ACAty_RS04950

11. myristoyl-glycerol-3-phosphate O-acyltransferase, EC 2.3.1.15
   Glycerol-3-phosphate + Myristoyl-CoA => CoA + 1-tetradecanoyl-sn-glycerol 3-phosphate  (cytosol)
   Genes: ACAty_RS13090 and ACAty_RS04940

12. myristoyl-1-acylglycerol-3-phosphate O-acyltransferase, EC 2.3.1.51
   H+ + Myristoyl-CoA + 1-tetradecanoyl-sn-glycerol 3-phosphate => CoA + 1,2-ditetradecanoyl-sn-glycerol 3-phosphate  (cytosol)
   Genes: ACAty_RS07575 and ACAty_RS13195

13. stearyl-ACP:[acyl-carrier-protein] transferase, EC 2.3.1.3
   CoA + H+ + Octodecanoyl-ACP <=> strcoa + ACP  (cytosol)
   Genes: ACAty_RS04950

14. stearoyl-1-acylglycerol-3-phosphate O-acyltransferase, EC 2.3.1.51
   H+ + strcoa + 1-octadecanoyl-sn-glycerol 3-phosphate => CoA + 1,2-dioctadecanoyl-sn-glycerol 3-phosphate  (cytosol)
   Genes: ACAty_RS13195 and ACAty_RS07575

15. 13-methyl-tetra-decanoyl-ACP:[acyl-carrier-protein] transferase, EC 2.3.1.0
   CoA + 2 H+ + 13-methyl-tetra-decanoyl-ACP <=> fa3coa + ACP  (cytosol)
   Genes: ACAty_RS04950

16. isopentadecanoyl-glycerol-3-phosphate O-acyltransferase, EC 2.3.1.15
   Glycerol-3-phosphate + fa3coa => CoA + 1-isopentadecanoyl-sn-glycerol 3-phosphate  (cytosol)
   Genes: ACAty_RS13090 and ACAty_RS04940

17. isopentadecanoyl-1-acylglycerol-3-phosphate O-acyltransferase, EC 2.3.1.51
   fa3coa + 1-isopentadecanoyl-sn-glycerol 3-phosphate => CoA + H+ + 1,2-diisopentadecanoyl-sn-glycerol 3-phosphate  (cytosol)
   Genes: ACAty_RS07575 and ACAty_RS13195

18. isopentadecanoyl-Diacylglycerol kinase, EC 2.7.1.107
   ATP + 1,2-Diisopentadecanoyl-sn-glycerol <=> ADP + 1,2-diisopentadecanoyl-sn-glycerol 3-phosphate  (cytosol)
   Genes: ACAty_RS11685

19. isopentadecanoyl-phosphatidate cytidylyltransferase, EC 2.7.7.41
   CTP + 1,2-diisopentadecanoyl-sn-glycerol 3-phosphate <=> PPi + H+ + CDP-1,2-diisopentadecanoylglycerol  (cytosol)
   Genes: ACAty_RS01640 and ACAty_RS04130

20. isopentadecanoyl-CDPdiacylglycerol:sn-glycerol-3-phosphate 3-phosphatidyltransferase, EC 2.7.8.5
   Glycerol-3-phosphate + CDP-1,2-diisopentadecanoylglycerol <=> CMP + Diisopentadecanoylphosphatidylglycerophosphate  (cytosol)
   Genes: ACAty_RS08130

21. isopentadecanoyl-CDPdiacylglycerol-serine O-phosphatidyltransferase, EC 2.7.8.8
   L-Serine + CDP-1,2-diisopentadecanoylglycerol => CMP + 2 H+ + Diisopentadecanoylphosphatidylserine  (cytosol)
   Genes: ACAty_RS07470

22. isopentadecanoyl-phosphatidylserine decarboxylase, EC 4.1.1.65
   2 H+ + Diisopentadecanoylphosphatidylserine <=> CO2 + Diisopentadecanoylphosphatidylethanolamine  (cytosol)
   Genes: ACAty_RS07475

23. 2-methylbutanoyl-CoA:[acyl-carrier-protein] transferase, EC 2.3.1.0
   2-Methylbutyryl-CoA + ACP <=> CoA + H+ + 2-methylbutyryl-ACP  (cytosol)
   Genes: ACAty_RS04950

24. 4-methyl-3-oxo-hexanoyl-ACP:malonyl-[acyl-carrier-protein] C-acyltransferase (decarboxylating), EC 2.3.1.0
   Malonyl-acyl-carrierprotein- + 2-methylbutyryl-ACP => CO2 + ACP + 4-methyl-3-oxo-hexanoyl-ACP  (cytosol)
   Genes: ACAty_RS04945 and ACAty_RS04965

25. 2-methylpropionyl-CoA:[acyl-carrier-protein] transferase, EC 2.3.1.0
   Isobutyryl-CoA + ACP <=> CoA + H+ + isobutyryl-ACP  (cytosol)
   Genes: ACAty_RS04950

26. 2-methylpropionyl-ACP:malonyl-[acyl-carrier-protein] C-acyltransferase (decarboxylating), EC 2.3.1.0
   Malonyl-acyl-carrierprotein- + isobutyryl-ACP => CO2 + ACP + 4-methyl-3-oxo-pentanoyl-ACP  (cytosol)
   Genes: ACAty_RS04945 and ACAty_RS04965

27. 14-methyl-hexa-decanoyl-ACP:[acyl-carrier-protein] transferase, EC 2.3.1.0
   CoA + 2 H+ + 14-methyl-hexa-decanoyl-ACP <=> fa12coa + ACP  (cytosol)
   Genes: ACAty_RS04950

28. anteisoheptadecanoyl-1-acylglycerol-3-phosphate O-acyltransferase, EC 2.3.1.51
   fa12coa + 1-anteisoheptadecanoyl-sn-glycerol 3-phosphate => CoA + H+ + 1,2-dianteisoheptadecanoyl-sn-glycerol 3-phosphate  (cytosol)
   Genes: ACAty_RS13195 and ACAty_RS07575

29. anteisoheptadecanoyl-Diacylglycerol kinase, EC 2.7.1.107
   ATP + 1,2-Dianteisoheptadecanoyl-sn-glycerol <=> ADP + 1,2-dianteisoheptadecanoyl-sn-glycerol 3-phosphate  (cytosol)
   Genes: ACAty_RS11685

30. anteisoheptadecanoyl-phosphatidate cytidylyltransferase, EC 2.7.7.41
   CTP + 1,2-dianteisoheptadecanoyl-sn-glycerol 3-phosphate <=> PPi + H+ + CDP-1,2-dianteisoheptadecanoylglycerol  (cytosol)
   Genes: ACAty_RS01640 and ACAty_RS04130

31. anteisoheptadecanoyl-CDPdiacylglycerol-serine O-phosphatidyltransferase, EC 2.7.8.8
   L-Serine + CDP-1,2-dianteisoheptadecanoylglycerol => CMP + 2 H+ + Dianteisoheptadecanoylphosphatidylserine  (cytosol)
   Genes: ACAty_RS07470

32. anteisoheptadecanoyl-phosphatidylserine decarboxylase, EC 4.1.1.65
   2 H+ + Dianteisoheptadecanoylphosphatidylserine <=> CO2 + Dianteisoheptadecanoylphosphatidylethanolamine  (cytosol)
   Genes: ACAty_RS07475

33. GramNegativeBiomass auto biomass
   35.5403 H2O + 40.1102 ATP + 0.00309647 NAD + 0.00309647 NADP + 0.00309647 CoA + 0.00309647 FAD + 0.00309647 Pyridoxal phosphate + 0.00309647 S-Adenosyl-L-methionine + 0.219088 L-Glutamate + 0.00309647 Heme + 0.00309647 Mn2+ + 0.50987 Glycine + 0.00309647 Zn2+ + 0.427934 L-Alanine + 0.135407 GTP + 0.285438 L-Lysine + 0.200831 L-Aspartate + 0.00309647 GSH + 0.00309647 Sulfate + 0.246697 L-Arginine + 0.0841036 CTP + 0.219088 L-Glutamine + 0.179456 L-Serine + 0.00309647 TPP + 0.00309647 Cu2+ + 0.127801 L-Methionine + 0.0908319 UTP + 0.00309647 Ca2+ + 0.0472019 L-Tryptophan + 0.154519 L-Phenylalanine + 0.120677 L-Tyrosine + 0.0761465 L-Cysteine + 0.00309647 Tetrahydrofolate + 0.00309647 Cl- + 0.375389 L-Leucine + 0.0123665 dATP + 0.00309647 Putrescine + 0.0792636 L-Histidine + 0.184355 L-Proline + 0.200831 L-Asparagine + 0.00309647 Co2+ + 0.352233 L-Valine + 0.211073 L-Threonine + 0.00309647 Calomide + 0.00309647 10-Formyltetrahydrofolate + 0.00309647 K+ + 0.00309647 Riboflavin + 0.0196711 dGTP + 0.00309647 Mg + 0.00309647 Spermidine + 0.241799 L-Isoleucine + 0.00309647 5-Methyltetrahydrofolate + 0.0196711 dCTP + 0.0123665 TTP + 0.00309647 Siroheme + 0.0250106 Bactoprenyl diphosphate + 0.00309647 Fe2+ + 0.00309647 fe3 + 0.00309647 ACP + 0.00309647 2-Demethylmenaquinone 8 + 0.0250106 core oligosaccharide lipid A + 0.00309647 Menaquinone 8 + 0.010648 phosphatidylethanolamine dioctadecanoyl + 0.010648 Phosphatidylglycerol dioctadecanoyl + 0.00309647 Ubiquinone-8 + 0.0250106 Peptidoglycan polymer (n subunits) + 0.010648 Diisoheptadecanoylphosphatidylethanolamine + 0.010648 Dianteisoheptadecanoylphosphatidylethanolamine + 0.010648 Diisoheptadecanoylphosphatidylglycerol + 0.010648 Dianteisoheptadecanoylphosphatidylglycerol + 0.010648 Stearoylcardiolipin (B. subtilis) + 0.010648 Isoheptadecanoylcardiolipin (B. subtilis) + 0.010648 Anteisoheptadecanoylcardiolipin (B. subtilis) + Protein biosynthesis + DNA replication + RNA transcription => 40 ADP + 39.9969 Phosphate + 0.484593 PPi + 40 H+ + 0.00309647 Dimethylbenzimidazole + 0.00309647 Cobinamide + Biomass + 0.00309647 apo-ACP + 0.0250106 Peptidoglycan polymer (n-1 subunits)  (cytosol)

34. Peptidoglycan subunit synthesis
   Undecaprenyl-diphospho-N-acetylmuramoyl--N-acetylglucosamine-L-ala-D-glu-meso-2-6-diaminopimeloyl-D-ala-D-ala + Peptidoglycan polymer (n-1 subunits) <=> Bactoprenyl diphosphate + Peptidoglycan polymer (n subunits)  (cytosol)
   Genes: ACAty_RS05370 and ACAty_RS02405 and ACAty_RS05925

35. anteisoheptadecanoyl-CDPdiacylglycerol:sn-glycerol-3-phosphate 3-phosphatidyltransferase, EC 2.7.8.5
   Glycerol-3-phosphate + CDP-1,2-dianteisoheptadecanoylglycerol <=> CMP + Dianteisoheptadecanoylphosphatidylglycerophosphate  (cytosol)
   Genes: ACAty_RS08130

36. anteisoheptadecanoyl-Phosphatidylglycerophosphate phosphohydrolase, EC 3.1.3.27
   H2O + Dianteisoheptadecanoylphosphatidylglycerophosphate => Phosphate + H+ + Dianteisoheptadecanoylphosphatidylglycerol  (cytosol)

37. anteisoheptadecanoyl-cardiolipin synthase
   2 Dianteisoheptadecanoylphosphatidylglycerol <=> Glycerol + Anteisoheptadecanoylcardiolipin (B. subtilis)  (cytosol)
   Genes: ACAty_RS06510 and ACAty_RS08760

38. stearoyl-cardiolipin synthase
   2 Phosphatidylglycerol dioctadecanoyl <=> Glycerol + Stearoylcardiolipin (B. subtilis)  (cytosol)
   Genes: ACAty_RS06510 and ACAty_RS08760

39. isoheptadecanoyl-cardiolipin synthase
   2 Diisoheptadecanoylphosphatidylglycerol <=> Glycerol + Isoheptadecanoylcardiolipin (B. subtilis)  (cytosol)
   Genes: ACAty_RS06510 and ACAty_RS08760

40. myristoyl-cardiolipin synthase
   2 Phosphatidylglycerol ditetradecanoyl <=> Glycerol + Myristoylcardiolipin (B. subtilis)  (cytosol)
   Genes: ACAty_RS06510 and ACAty_RS08760

41. isohexadecanoyl-cardiolipin synthase
   2 Diisohexadecanoylphosphatidylglycerol <=> Glycerol + Isohexadecanoylcardiolipin (B. subtilis)  (cytosol)
   Genes: ACAty_RS06510 and ACAty_RS08760

42. isopentadecanoyl-cardiolipin synthase
   2 Diisopentadecanoylphosphatidylglycerol <=> Glycerol + Isopentadecanoylcardiolipin (B. subtilis)  (cytosol)
   Genes: ACAty_RS06510 and ACAty_RS08760

43. palmitoyl-cardiolipin synthase
   2 Phosphatidylglycerol dihexadecanoyl <=> Glycerol + Palmitoylcardiolipin (B. subtilis)  (cytosol)
   Genes: ACAty_RS06510 and ACAty_RS08760

44. isotetradecanoyl-cardiolipin synthase
   2 Diisotetradecanoylphosphatidylglycerol <=> Glycerol + Isotetradecanoylcardiolipin (B. subtilis)  (cytosol)
   Genes: ACAty_RS06510 and ACAty_RS08760

45. anteisopentadecanoyl-cardiolipin synthase
   2 Dianteisopentadecanoylphosphatidylglycerol <=> Glycerol + Anteisopentadecanoylcardiolipin (B. subtilis)  (cytosol)
   Genes: ACAty_RS06510 and ACAty_RS08760

46. anteisoheptadecanoyl-glycerol-3-phosphate O-acyltransferase, EC 2.3.1.15
   Glycerol-3-phosphate + fa12coa => CoA + 1-anteisoheptadecanoyl-sn-glycerol 3-phosphate  (cytosol)
   Genes: ACAty_RS13090 and ACAty_RS04940

47. 12-methyl-tetra-decanoyl-ACP:[acyl-carrier-protein] transferase, EC 2.3.1.0
   CoA + 2 H+ + 12-methyl-tetra-decanoyl-ACP <=> fa4coa + ACP  (cytosol)
   Genes: ACAty_RS04950

48. anteisopentadecanoyl-glycerol-3-phosphate O-acyltransferase, EC 2.3.1.15
   Glycerol-3-phosphate + fa4coa => CoA + 1-anteisopentadecanoyl-sn-glycerol 3-phosphate  (cytosol)
   Genes: ACAty_RS13090 and ACAty_RS04940

49. anteisopentadecanoyl-1-acylglycerol-3-phosphate O-acyltransferase, EC 2.3.1.51
   fa4coa + 1-anteisopentadecanoyl-sn-glycerol 3-phosphate => CoA + H+ + 1,2-dianteisopentadecanoyl-sn-glycerol 3-phosphate  (cytosol)
   Genes: ACAty_RS07575 and ACAty_RS13195

50. anteisopentadecanoyl-phosphatidate cytidylyltransferase, EC 2.7.7.41
   CTP + 1,2-dianteisopentadecanoyl-sn-glycerol 3-phosphate <=> PPi + H+ + CDP-1,2-dianteisopentadecanoylglycerol  (cytosol)
   Genes: ACAty_RS01640 and ACAty_RS04130

51. anteisopentadecanoyl-CDPdiacylglycerol-serine O-phosphatidyltransferase, EC 2.7.8.8
   L-Serine + CDP-1,2-dianteisopentadecanoylglycerol => CMP + 2 H+ + Dianteisopentadecanoylphosphatidylserine  (cytosol)
   Genes: ACAty_RS07470

52. anteisopentadecanoyl-phosphatidylserine decarboxylase, EC 4.1.1.65
   2 H+ + Dianteisopentadecanoylphosphatidylserine <=> CO2 + Dianteisopentadecanoylphosphatidylethanolamine  (cytosol)
   Genes: ACAty_RS07475

53. anteisopentadecanoyl-CDPdiacylglycerol:sn-glycerol-3-phosphate 3-phosphatidyltransferase, EC 2.7.8.5
   Glycerol-3-phosphate + CDP-1,2-dianteisopentadecanoylglycerol <=> CMP + Dianteisopentadecanoylphosphatidylglycerophosphate  (cytosol)
   Genes: ACAty_RS08130

54. anteisopentadecanoyl-Diacylglycerol kinase, EC 2.7.1.107
   ATP + 1,2-Dianteisopentadecanoyl-sn-glycerol <=> ADP + 1,2-dianteisopentadecanoyl-sn-glycerol 3-phosphate  (cytosol)
   Genes: ACAty_RS11685

55. 12-methyl-tridecanoyl-ACP:[acyl-carrier-protein] transferase, EC 2.3.1.0
   CoA + 2 H+ + 12-methyl-tridecanoyl-ACP <=> fa1coa + ACP  (cytosol)
   Genes: ACAty_RS04950

56. isotetradecanoyl-1-acylglycerol-3-phosphate O-acyltransferase, EC 2.3.1.51
   fa1coa + 1-isotetradecanoyl-sn-glycerol 3-phosphate => CoA + H+ + 1,2-diisotetradecanoyl-sn-glycerol 3-phosphate  (cytosol)
   Genes: ACAty_RS13195 and ACAty_RS07575

57. isotetradecanoyl-phosphatidate cytidylyltransferase, EC 2.7.7.41
   CTP + 1,2-diisotetradecanoyl-sn-glycerol 3-phosphate <=> PPi + H+ + CDP-1,2-diisotetradecanoylglycerol  (cytosol)
   Genes: ACAty_RS01640 and ACAty_RS04130

58. isotetradecanoyl-CDPdiacylglycerol-serine O-phosphatidyltransferase, EC 2.7.8.8
   L-Serine + CDP-1,2-diisotetradecanoylglycerol => CMP + 2 H+ + Diisotetradecanoylphosphatidylserine  (cytosol)
   Genes: ACAty_RS07470

59. isotetradecanoyl-phosphatidylserine decarboxylase, EC 4.1.1.65
   2 H+ + Diisotetradecanoylphosphatidylserine <=> CO2 + Diisotetradecanoylphosphatidylethanolamine  (cytosol)
   Genes: ACAty_RS07475

60. isotetradecanoyl-CDPdiacylglycerol:sn-glycerol-3-phosphate 3-phosphatidyltransferase, EC 2.7.8.5
   Glycerol-3-phosphate + CDP-1,2-diisotetradecanoylglycerol <=> CMP + Diisotetradecanoylphosphatidylglycerophosphate  (cytosol)
   Genes: ACAty_RS08130

61. isotetradecanoyl-Diacylglycerol kinase, EC 2.7.1.107
   ATP + 1,2-Diisotetradecanoyl-sn-glycerol <=> ADP + 1,2-diisotetradecanoyl-sn-glycerol 3-phosphate  (cytosol)
   Genes: ACAty_RS11685

62. isotetradecanoyl-glycerol-3-phosphate O-acyltransferase, EC 2.3.1.15
   Glycerol-3-phosphate + fa1coa => CoA + 1-isotetradecanoyl-sn-glycerol 3-phosphate  (cytosol)
   Genes: ACAty_RS13090 and ACAty_RS04940

63. 15-methyl-hexa-decanoyl-ACP:[acyl-carrier-protein] transferase, EC 2.3.1.0
   CoA + 2 H+ + 15-methyl-hexa-decanoyl-ACP <=> fa11coa + ACP  (cytosol)
   Genes: ACAty_RS04950

64. isoheptadecanoyl-glycerol-3-phosphate O-acyltransferase, EC 2.3.1.15
   Glycerol-3-phosphate + fa11coa => CoA + 1-isoheptadecanoyl-sn-glycerol 3-phosphate  (cytosol)
   Genes: ACAty_RS13090 and ACAty_RS04940

65. isoheptadecanoyl-1-acylglycerol-3-phosphate O-acyltransferase, EC 2.3.1.51
   fa11coa + 1-isoheptadecanoyl-sn-glycerol 3-phosphate => CoA + H+ + 1,2-diisoheptadecanoyl-sn-glycerol 3-phosphate  (cytosol)
   Genes: ACAty_RS13195 and ACAty_RS07575

66. isoheptadecanoyl-Diacylglycerol kinase, EC 2.7.1.107
   ATP + 1,2-Diisoheptadecanoyl-sn-glycerol <=> ADP + 1,2-diisoheptadecanoyl-sn-glycerol 3-phosphate  (cytosol)
   Genes: ACAty_RS11685

67. isoheptadecanoyl-phosphatidate cytidylyltransferase, EC 2.7.7.41
   CTP + 1,2-diisoheptadecanoyl-sn-glycerol 3-phosphate <=> PPi + H+ + CDP-1,2-diisoheptadecanoylglycerol  (cytosol)
   Genes: ACAty_RS01640 and ACAty_RS04130

68. isoheptadecanoyl-CDPdiacylglycerol-serine O-phosphatidyltransferase, EC 2.7.8.8
   L-Serine + CDP-1,2-diisoheptadecanoylglycerol => CMP + 2 H+ + Diisoheptadecanoylphosphatidylserine  (cytosol)
   Genes: ACAty_RS07470

69. isoheptadecanoyl-phosphatidylserine decarboxylase, EC 4.1.1.65
   2 H+ + Diisoheptadecanoylphosphatidylserine <=> CO2 + Diisoheptadecanoylphosphatidylethanolamine  (cytosol)
   Genes: ACAty_RS07475

70. isoheptadecanoyl-CDPdiacylglycerol:sn-glycerol-3-phosphate 3-phosphatidyltransferase, EC 2.7.8.5
   Glycerol-3-phosphate + CDP-1,2-diisoheptadecanoylglycerol <=> CMP + Diisoheptadecanoylphosphatidylglycerophosphate  (cytosol)
   Genes: ACAty_RS08130

71. isoheptadecanoyl-Phosphatidylglycerophosphate phosphohydrolase, EC 3.1.3.27
   H2O + Diisoheptadecanoylphosphatidylglycerophosphate => Phosphate + H+ + Diisoheptadecanoylphosphatidylglycerol  (cytosol)

72. 3-methylbutanoyl-CoA:[acyl-carrier-protein] transferase, EC 2.3.1.0
   Isovaleryl-CoA + ACP <=> CoA + H+ + isovaleryl-ACP  (cytosol)
   Genes: ACAty_RS04950

73. 3-methylbutanoyl-ACP:malonyl-[acyl-carrier-protein] C-acyltransferase (decarboxylating), EC 2.3.1.0
   Malonyl-acyl-carrierprotein- + isovaleryl-ACP => CO2 + ACP + 5-methyl-3-oxo-hexanoyl-ACP  (cytosol)
   Genes: ACAty_RS04945 and ACAty_RS04965

74. 5-methyl-3-oxo-hexanoyl-ACP:NADP+ oxidoreductase, EC 1.1.1.0
   NADPH + H+ + 5-methyl-3-oxo-hexanoyl-ACP <=> NADP + 5-methyl-3-hydroxy-hexanoyl-ACP  (cytosol)
   Genes: ACAty_RS04955 and ACAty_RS05990

75. 5-methyl-3-hydroxy-hexanoyl-ACP hydro-lyase, EC 4.2.1.0
   5-methyl-3-hydroxy-hexanoyl-ACP => H2O + 5-methyl-trans-hex-2-enoyl-ACP  (cytosol)

76. 5-methyl-trans-hex-2-enoyl-ACP:NAD+ oxidoreductase (A-specific), EC 1.3.1.0
   NADH + H+ + 5-methyl-trans-hex-2-enoyl-ACP => NAD + 5-methyl-hexanoyl-ACP  (cytosol)
   Genes: ACAty_RS11425

77. 5-methyl-hexanoyl-ACP:malonyl-[acyl-carrier-protein] C-acyltransferase (decarboxylating), EC 2.3.1.0
   Malonyl-acyl-carrierprotein- + 5-methyl-hexanoyl-ACP => CO2 + ACP + 7-methyl-3-oxo-octanoyl-ACP  (cytosol)
   Genes: ACAty_RS04945 and ACAty_RS04965

78. 7-methyl-3-oxo-octanoyl-ACP:NADP+ oxidoreductase, EC 1.1.1.0
   NADPH + H+ + 7-methyl-3-oxo-octanoyl-ACP <=> NADP + 7-methyl-3-hydroxy-octanoyl-ACP  (cytosol)
   Genes: ACAty_RS04955 and ACAty_RS05990

79. 7-methyl-3-hydroxy-octanoyl-ACP hydro-lyase, EC 4.2.1.0
   7-methyl-3-hydroxy-octanoyl-ACP => H2O + 7-methyl-trans-oct-2-enoyl-ACP  (cytosol)

80. 7-methyl-trans-oct-2-enoyl-ACP:NAD+ oxidoreductase (A-specific), EC 1.3.1.0
   NADH + H+ + 7-methyl-trans-oct-2-enoyl-ACP => NAD + 7-methyl-octanoyl-ACP  (cytosol)
   Genes: ACAty_RS11425

81. 7-methyl-octanoyl-ACP:malonyl-[acyl-carrier-protein] C-acyltransferase (decarboxylating), EC 2.3.1.0
   Malonyl-acyl-carrierprotein- + 7-methyl-octanoyl-ACP => CO2 + ACP + 9-methyl-3-oxo-decanoyl-ACP  (cytosol)
   Genes: ACAty_RS04945 and ACAty_RS04965

82. 9-methyl-3-oxo-decanoyl-ACP:NADP+ oxidoreductase, EC 1.1.1.0
   NADPH + H+ + 9-methyl-3-oxo-decanoyl-ACP <=> NADP + 9-methyl-3-hydroxy-decanoyl-ACP  (cytosol)
   Genes: ACAty_RS04955 and ACAty_RS05990

83. 9-methyl-3-hydroxy-decanoyl-ACP hydro-lyase, EC 4.2.1.0
   9-methyl-3-hydroxy-decanoyl-ACP => H2O + 9-methyl-trans-dec-2-enoyl-ACP  (cytosol)

84. 9-methyl-trans-dec-2-enoyl-ACP:NAD+ oxidoreductase (A-specific), EC 1.3.1.0
   NADH + H+ + 9-methyl-trans-dec-2-enoyl-ACP => NAD + 9-methyl-decanoyl-ACP  (cytosol)
   Genes: ACAty_RS11425

85. 9-methyl-decanoyl-ACP:malonyl-[acyl-carrier-protein] C-acyltransferase (decarboxylating), EC 2.3.1.0
   Malonyl-acyl-carrierprotein- + 9-methyl-decanoyl-ACP => CO2 + ACP + 11-methyl-3-oxo-dodecanoyl-ACP  (cytosol)
   Genes: ACAty_RS04945 and ACAty_RS04965

86. 11-methyl-3-oxo-dodecanoyl-ACP:NADP+ oxidoreductase, EC 1.1.1.0
   NADPH + H+ + 11-methyl-3-oxo-dodecanoyl-ACP <=> NADP + 11-methyl-3-hydroxy-dodecanoyl-ACP  (cytosol)
   Genes: ACAty_RS04955 and ACAty_RS05990

87. 11-methyl-3-hydroxy-dodecanoyl-ACP hydro-lyase, EC 4.2.1.0
   11-methyl-3-hydroxy-dodecanoyl-ACP => H2O + 11-methyl-trans-dodec-2-enoyl-ACP  (cytosol)

88. 11-methyl-trans-dodec-2-enoyl-ACP:NAD+ oxidoreductase (A-specific), EC 1.3.1.0
   NADH + H+ + 11-methyl-trans-dodec-2-enoyl-ACP => NAD + 11-methyl-dodecanoyl-ACP  (cytosol)
   Genes: ACAty_RS11425

89. 11-methyl-dodecanoyl-ACP:malonyl-[acyl-carrier-protein] C-acyltransferase (decarboxylating), EC 2.3.1.0
   Malonyl-acyl-carrierprotein- + 11-methyl-dodecanoyl-ACP => CO2 + ACP + 13-methyl-3-oxo-tetra-decanoyl-ACP  (cytosol)
   Genes: ACAty_RS04945 and ACAty_RS04965

90. 13-methyl-3-oxo-tetra-decanoyl-ACP:NADP+ oxidoreductase, EC 1.1.1.0
   NADPH + H+ + 13-methyl-3-oxo-tetra-decanoyl-ACP <=> NADP + 13-methyl-3-hydroxy-tetra-decanoyl-ACP  (cytosol)
   Genes: ACAty_RS04955 and ACAty_RS05990